# Biosynthesis of cofactors - Eubacterium eligens
KEGG pathway eel01240
Organism: Eubacterium eligens (Prokaryotes > Bacteria > Clostridia > Lachnospira)
Genes are placed on KEGG's reference pathway by orthology. The organism may not use every step.
Class: Pathway map

[Siroheme biosynthesis, glutamyl-tRNA => siroheme (module M00846, complete in this genome)]
Step 1: L-Glutamyl-tRNA(Glu) => (S)-4-Amino-5-oxopentanoate. L-Glutamyl-tRNA(Glu) + NADPH + H+ <=> (S)-4-Amino-5-oxopentanoate + tRNA(Glu) + NADP+ (R04109, EC 1.2.1.70). Catalysed by glutamyl-tRNA reductase: EUBELI_00747.
Step 2: (S)-4-Amino-5-oxopentanoate => 5-Aminolevulinate. 5-Aminolevulinate <=> (S)-4-Amino-5-oxopentanoate (R02272, EC 5.4.3.8). Catalysed by glutamate-1-semialdehyde 2,1-aminomutase: EUBELI_00746.
Step 3: 5-Aminolevulinate => Porphobilinogen. 2 5-Aminolevulinate <=> Porphobilinogen + 2 H2O (R00036, EC 4.2.1.24). Catalysed by porphobilinogen synthase: EUBELI_00745.
Step 4: Porphobilinogen => Hydroxymethylbilane. 4 Porphobilinogen + H2O <=> Hydroxymethylbilane + 4 Ammonia (R00084, EC 2.5.1.61). Catalysed by hydroxymethylbilane synthase: EUBELI_00748.
Step 5: Hydroxymethylbilane => Uroporphyrinogen III. Hydroxymethylbilane <=> Uroporphyrinogen III + H2O (R03165, EC 4.2.1.75). Catalysed by uroporphyrinogen-III synthase: EUBELI_00749.
Step 6: Uroporphyrinogen III => Precorrin 2. 2 S-Adenosyl-L-methionine + Uroporphyrinogen III <=> 2 S-Adenosyl-L-homocysteine + Precorrin 2 (R03194, EC 2.1.1.107). Catalysed by uroporphyrin-III C-methyltransferase / precorrin-2 dehydrogenase / sirohydrochlorin ferrochelatase: EUBELI_00453.
Step 7: Precorrin 2 => Sirohydrochlorin. Precorrin 2 + NAD+ <=> Sirohydrochlorin + NADH + H+ (R03947, EC 1.3.1.76). Catalysed by uroporphyrin-III C-methyltransferase / precorrin-2 dehydrogenase / sirohydrochlorin ferrochelatase: EUBELI_00453.
Step 8: Sirohydrochlorin => Siroheme. Siroheme + 2 H+ <=> Fe2+ + Sirohydrochlorin (R02864, EC 4.99.1.4). Catalysed by uroporphyrin-III C-methyltransferase / precorrin-2 dehydrogenase / sirohydrochlorin ferrochelatase: EUBELI_00453.

[De novo pyrimidine biosynthesis, glutamine (+ PRPP) => UMP (module M00051, complete in this genome)]
Step 1: L-Glutamine => Carbamoyl phosphate. 2 ATP + L-Glutamine + HCO3- + H2O <=> 2 ADP + Orthophosphate + L-Glutamate + Carbamoyl phosphate (R00575, EC 6.3.5.5). Catalysed by carbamoyl-phosphate synthase large subunit: EUBELI_20410; carbamoyl-phosphate synthase small subunit: EUBELI_20411.
Step 2: Carbamoyl phosphate => N-Carbamoyl-L-aspartate. Carbamoyl phosphate + L-Aspartate <=> Orthophosphate + N-Carbamoyl-L-aspartate (R01397, EC 2.1.3.2). Catalysed by aspartate carbamoyltransferase catalytic subunit: EUBELI_01334, EUBELI_20217; aspartate carbamoyltransferase regulatory subunit: EUBELI_01333.
Step 3: N-Carbamoyl-L-aspartate => (S)-Dihydroorotate. (S)-Dihydroorotate + H2O <=> N-Carbamoyl-L-aspartate (R01993, EC 3.5.2.3). Catalysed by dihydroorotase: EUBELI_00531, EUBELI_20060.
Step 4: (S)-Dihydroorotate => Orotate. (S)-Dihydroorotate + NAD+ <=> Orotate + H+ + NADH (R01869, EC 1.3.1.14). Catalysed by dihydroorotate dehydrogenase electron transfer subunit: EUBELI_00533; dihydroorotate dehydrogenase (NAD+) catalytic subunit: EUBELI_00534.
Step 5: Orotate + 5-Phospho-alpha-D-ribose 1-diphosphate => Orotidine 5'-phosphate. Orotidine 5'-phosphate + Diphosphate <=> Orotate + 5-Phospho-alpha-D-ribose 1-diphosphate (R01870, EC 2.4.2.10). Catalysed by orotate phosphoribosyltransferase: EUBELI_00543.
Step 6: Orotidine 5'-phosphate => UMP. Orotidine 5'-phosphate <=> UMP + CO2 (R00965, EC 4.1.1.23). Catalysed by orotidine-5'-phosphate decarboxylase: EUBELI_00532.

[NAD biosynthesis, aspartate => quinolinate => NAD (module M00115, complete in this genome)]
Step 1: L-Aspartate => Iminoaspartate. L-Aspartate + Oxygen <=> Iminoaspartate + Hydrogen peroxide (R00481, EC 1.4.3.16). Catalysed by L-aspartate oxidase: EUBELI_01430.
Step 2: Iminoaspartate => Quinolinate. Quinolinate + 2 H2O + Orthophosphate <=> Iminoaspartate + Glycerone phosphate (R04292, EC 2.5.1.72). Catalysed by quinolinate synthase: EUBELI_01431.
Step 3: Quinolinate => Nicotinate D-ribonucleotide. Nicotinate D-ribonucleotide + Diphosphate + CO2 <=> Quinolinate + 5-Phospho-alpha-D-ribose 1-diphosphate (R03348, EC 2.4.2.19). Catalysed by nicotinate-nucleotide pyrophosphorylase (carboxylating): EUBELI_01429.
Step 4: Nicotinate D-ribonucleotide => Deamino-NAD+. ATP + Nicotinate D-ribonucleotide <=> Diphosphate + Deamino-NAD+ (R03005, EC 2.7.7.18). Catalysed by nicotinate-nucleotide adenylyltransferase: EUBELI_01012.
Step 5: Deamino-NAD+ => NAD+. ATP + Deamino-NAD+ + L-Glutamine + H2O <=> AMP + Diphosphate + NAD+ + L-Glutamate (R00257, EC 6.3.5.1). Catalysed by NAD+ synthase (glutamine-hydrolysing): EUBELI_01289.

[Coenzyme A biosynthesis, pantothenate => CoA (module M00120, complete in this genome)]
Step 1: Pantothenate => D-4'-Phosphopantothenate. ATP + Pantothenate <=> ADP + D-4'-Phosphopantothenate (R03018, EC 2.7.1.33). Catalysed by type III pantothenate kinase: EUBELI_01157.
Step 2: D-4'-Phosphopantothenate => (R)-4'-Phosphopantothenoyl-L-cysteine. CTP + D-4'-Phosphopantothenate + L-Cysteine <=> CMP + Diphosphate + (R)-4'-Phosphopantothenoyl-L-cysteine (R04231, EC 6.3.2.5). Catalysed by phosphopantothenoylcysteine decarboxylase / phosphopantothenate---cysteine ligase: EUBELI_01156.
Step 3: (R)-4'-Phosphopantothenoyl-L-cysteine => Pantetheine 4'-phosphate. (R)-4'-Phosphopantothenoyl-L-cysteine <=> Pantetheine 4'-phosphate + CO2 (R03269, EC 4.1.1.36). Catalysed by phosphopantothenoylcysteine decarboxylase / phosphopantothenate---cysteine ligase: EUBELI_01156.
Step 4: Pantetheine 4'-phosphate => Dephospho-CoA. ATP + Pantetheine 4'-phosphate <=> Diphosphate + Dephospho-CoA (R03035, EC 2.7.7.3). Catalysed by pantetheine-phosphate adenylyltransferase: EUBELI_01035.
Step 5: Dephospho-CoA => CoA. ATP + Dephospho-CoA <=> ADP + CoA (R00130, EC 2.7.1.24). Catalysed by dephospho-CoA kinase: EUBELI_01071.

[C1-unit interconversion, prokaryotes (module M00140, complete in this genome)]
Step 1: Tetrahydrofolate => 5,10-Methylenetetrahydrofolate. 5,10-Methylenetetrahydrofolate + Glycine + H2O <=> Tetrahydrofolate + L-Serine (R00945, EC 2.1.2.1). Catalysed by glycine hydroxymethyltransferase: EUBELI_00581.
Step 2: 5,10-Methylenetetrahydrofolate <=> 5,10-Methenyltetrahydrofolate. 5,10-Methylenetetrahydrofolate + NADP+ <=> 5,10-Methenyltetrahydrofolate + NADPH (R01220, EC 1.5.1.5). Catalysed by methylenetetrahydrofolate dehydrogenase (NADP+) / methenyltetrahydrofolate cyclohydrolase: EUBELI_00435.
Step 3: 5,10-Methenyltetrahydrofolate <=> 10-Formyltetrahydrofolate. 5,10-Methenyltetrahydrofolate + H2O <=> 10-Formyltetrahydrofolate + H+ (R01655, EC 3.5.4.9). Catalysed by methylenetetrahydrofolate dehydrogenase (NADP+) / methenyltetrahydrofolate cyclohydrolase: EUBELI_00435.
Step 4: 10-Formyltetrahydrofolate => Tetrahydrofolate. Tetrahydrofolate + Formate + ATP <=> ADP + Orthophosphate + 10-Formyltetrahydrofolate (R00943, EC 6.3.4.3). Catalysed by formate--tetrahydrofolate ligase: EUBELI_01474.

[Cobalamin biosynthesis, anaerobic, uroporphyrinogen III => sirohydrochlorin => cobyrinate a,c-diamide (module M00924, partly present)]
Step 1: Uroporphyrinogen III => Precorrin 2. Reaction R03194 (EUBELI_00453), as in step 6 of module M00846.
Step 2: Precorrin 2 => Sirohydrochlorin. Reaction R03947 (EUBELI_00453), as in step 7 of module M00846.
Step 3: Sirohydrochlorin => Cobalt-sirohydrochlorin. Sirohydrochlorin + Cobalt ion <=> Cobalt-sirohydrochlorin + 2 H+ (R05807, EC 4.99.1.3). Catalysed by sirohydrochlorin cobaltochelatase: EUBELI_20192.
Step 4: Cobalt-sirohydrochlorin => Cobalt-factor III. Reaction R05808. No gene is listed for this step.
Step 5: Cobalt-factor III => Cobalt-precorrin 4. S-Adenosyl-L-methionine + Cobalt-factor III + Reduced acceptor <=> S-Adenosyl-L-homocysteine + Cobalt-precorrin 4 + Acceptor (R11580, EC 2.1.1.272). Catalysed by precorrin-3B C17-methyltransferase / cobalt-factor III methyltransferase: EUBELI_20183.
Step 6: Cobalt-precorrin 4 => Cobalt-precorrin 5A. Cobalt-precorrin 4 + S-Adenosyl-L-methionine <=> Cobalt-precorrin 5A + S-Adenosyl-L-homocysteine (R05810, EC 2.1.1.271). Catalysed by precorrin-4/cobalt-precorrin-4 C11-methyltransferase: EUBELI_20185.
Step 7: Cobalt-precorrin 5A => Cobalt-precorrin 5B. Cobalt-precorrin 5A + H2O <=> Cobalt-precorrin 5B + Acetaldehyde (R07772, EC 3.7.1.12). Catalysed by cobalt-precorrin 5A hydrolase: EUBELI_20184.
Step 8: Cobalt-precorrin 5B => Cobalt-precorrin 6. Cobalt-precorrin 5B + S-Adenosyl-L-methionine <=> Cobalt-precorrin 6 + S-Adenosyl-L-homocysteine (R07773, EC 2.1.1.195). Catalysed by cobalt-precorrin-5B (C1)-methyltransferase: EUBELI_20186.
Step 9: Cobalt-precorrin 6 => Cobalt-dihydro-precorrin 6. Cobalt-precorrin 6 + NADH + H+ <=> Cobalt-dihydro-precorrin 6 + NAD+ (R05812, EC 1.3.1.106). Catalysed by precorrin-6A/cobalt-precorrin-6A reductase: EUBELI_20182.
Step 10: Cobalt-dihydro-precorrin 6 => Cobalt-precorrin 7. Cobalt-dihydro-precorrin 6 + S-Adenosyl-L-methionine <=> Cobalt-precorrin 7 + S-Adenosyl-L-homocysteine + CO2 (R07774, EC 2.1.1.196). Catalysed by precorrin-6B C5,15-methyltransferase / cobalt-precorrin-6B C5,C15-methyltransferase: EUBELI_20181.
Step 11: Cobalt-precorrin 7 => Cobalt-precorrin 8. Cobalt-precorrin 7 + S-Adenosyl-L-methionine <=> Cobalt-precorrin 8 + S-Adenosyl-L-homocysteine (R07775, EC 2.1.1.289). Catalysed by precorrin-6B C5,15-methyltransferase / cobalt-precorrin-6B C5,C15-methyltransferase: EUBELI_20181.
Step 12: Cobalt-precorrin 8 <=> Cobyrinate (R05814, EC 5.4.99.60). Catalysed by precorrin-8X/cobalt-precorrin-8 methylmutase: EUBELI_20187.
Step 13: Cobyrinate => Cob(II)yrinate a,c diamide. Cobyrinate + 2 L-Glutamine + 2 ATP + 2 H2O <=> Cob(II)yrinate a,c diamide + 2 L-Glutamate + 2 ADP + 2 Orthophosphate (R05815, EC 6.3.5.11). Catalysed by cobyrinic acid a,c-diamide synthase: EUBELI_20180.

[Riboflavin biosynthesis, plants and bacteria, GTP => riboflavin/FMN/FAD (module M00125, partly present)]
Step 1: GTP => 2,5-Diamino-6-(5-phospho-D-ribosylamino)pyrimidin-4(3H)-one. GTP + 4 H2O <=> Formate + 2,5-Diamino-6-(5-phospho-D-ribosylamino)pyrimidin-4(3H)-one + 2 Orthophosphate (R00425, EC 3.5.4.25). Catalysed by 3,4-dihydroxy 2-butanone 4-phosphate synthase / GTP cyclohydrolase II: EUBELI_20112.
Step 2: 2,5-Diamino-6-(5-phospho-D-ribosylamino)pyrimidin-4(3H)-one => 5-Amino-6-(5'-phosphoribosylamino)uracil. 2,5-Diamino-6-(5-phospho-D-ribosylamino)pyrimidin-4(3H)-one + H2O <=> 5-Amino-6-(5'-phosphoribosylamino)uracil + Ammonia (R03459, EC 3.5.4.26). Catalysed by diaminohydroxyphosphoribosylaminopyrimidine deaminase / 5-amino-6-(5-phosphoribosylamino)uracil reductase: EUBELI_20114.
Step 3: 5-Amino-6-(5'-phosphoribosylamino)uracil => 5-Amino-6-(5'-phospho-D-ribitylamino)uracil. 5-Amino-6-(5'-phospho-D-ribitylamino)uracil + NADP+ <=> 5-Amino-6-(5'-phosphoribosylamino)uracil + NADPH + H+ (R03458, EC 1.1.1.193). Catalysed by diaminohydroxyphosphoribosylaminopyrimidine deaminase / 5-amino-6-(5-phosphoribosylamino)uracil reductase: EUBELI_20114.
Step 4: 5-Amino-6-(5'-phospho-D-ribitylamino)uracil => 5-Amino-6-(1-D-ribitylamino)uracil. Reaction R07280. No gene is listed for this step.
Step 5: New starting compound: D-Ribulose 5-phosphate => L-3,4-Dihydroxybutan-2-one 4-phosphate. D-Ribulose 5-phosphate <=> L-3,4-Dihydroxybutan-2-one 4-phosphate + Formate (R07281, EC 4.1.99.12). Catalysed by 3,4-dihydroxy 2-butanone 4-phosphate synthase / GTP cyclohydrolase II: EUBELI_20112.
Step 6: 5-Amino-6-(1-D-ribitylamino)uracil + L-3,4-Dihydroxybutan-2-one 4-phosphate => 6,7-Dimethyl-8-(D-ribityl)lumazine. 5-Amino-6-(1-D-ribitylamino)uracil + L-3,4-Dihydroxybutan-2-one 4-phosphate <=> 6,7-Dimethyl-8-(D-ribityl)lumazine + 2 H2O + Orthophosphate (R04457, EC 2.5.1.78). Catalysed by 6,7-dimethyl-8-ribityllumazine synthase: EUBELI_20111.
Step 7: 6,7-Dimethyl-8-(D-ribityl)lumazine => Riboflavin. 2 6,7-Dimethyl-8-(D-ribityl)lumazine <=> Riboflavin + 5-Amino-6-(1-D-ribitylamino)uracil (R00066, EC 2.5.1.9). Catalysed by riboflavin synthase: EUBELI_20113.
Step 8: Riboflavin => FMN. ATP + Riboflavin <=> ADP + FMN (R00549, EC 2.7.1.26). Catalysed by riboflavin kinase / FMN adenylyltransferase: EUBELI_00898.
Step 9: FMN => FAD. ATP + FMN <=> Diphosphate + FAD (R00161, EC 2.7.7.2). Catalysed by riboflavin kinase / FMN adenylyltransferase: EUBELI_00898.

[Cobalamin biosynthesis, cobyrinate a,c-diamide => cobalamin (module M00122, partly present)]
Step 1: Cob(II)yrinate a,c diamide => Adenosyl cobyrinate a,c diamide. Reaction R12184. No gene is listed for this step.
Step 2: Adenosyl cobyrinate a,c diamide => Adenosyl cobyrinate hexaamide. Adenosyl cobyrinate a,c diamide + 4 L-Glutamine + 4 ATP + 4 H2O <=> Adenosyl cobyrinate hexaamide + 4 L-Glutamate + 4 Orthophosphate + 4 ADP (R05225, EC 6.3.5.10). Catalysed by adenosylcobyric acid synthase: EUBELI_20173.
Step 3: Adenosyl cobyrinate hexaamide => Adenosyl cobinamide. ATP + Adenosyl cobyrinate hexaamide + (R)-1-Aminopropan-2-ol <=> ADP + Orthophosphate + Adenosyl cobinamide (R07302, EC 6.3.1.10). Catalysed by adenosylcobinamide-phosphate synthase: EUBELI_20175.
Step 4: Adenosyl cobinamide => Adenosyl cobinamide phosphate. Adenosyl cobinamide + ATP <=> Adenosyl cobinamide phosphate + ADP (R05221, EC 2.7.1.156). Catalysed by adenosylcobinamide kinase / adenosylcobinamide-phosphate guanylyltransferase: EUBELI_20177, EUBELI_20179. Alternatively: Adenosyl cobinamide + GTP <=> Adenosyl cobinamide phosphate + GDP (R06558, EC 2.7.1.156). Catalysed by adenosylcobinamide kinase / adenosylcobinamide-phosphate guanylyltransferase: EUBELI_20177, EUBELI_20179.
  Alternative to steps 3-4: Adenosyl cobyrinate hexaamide => Adenosyl cobinamide phosphate. Adenosyl cobyrinate hexaamide + D-1-Aminopropan-2-ol O-phosphate + ATP <=> Adenosyl cobinamide phosphate + ADP + Orthophosphate (R06529, EC 6.3.1.10). Catalysed by adenosylcobinamide-phosphate synthase: EUBELI_20175.
Step 5: Adenosyl cobinamide phosphate => Adenosine-GDP-cobinamide. Adenosyl cobinamide phosphate + GTP <=> Adenosine-GDP-cobinamide + Diphosphate (R05222, EC 2.7.7.62). Catalysed by adenosylcobinamide kinase / adenosylcobinamide-phosphate guanylyltransferase: EUBELI_20177, EUBELI_20179.
Step 6: New starting compound: Dimethylbenzimidazole => N1-(5-Phospho-alpha-D-ribosyl)-5,6-dimethylbenzimidazole. Reaction R04148. No gene is listed for this step.
Step 7: N1-(5-Phospho-alpha-D-ribosyl)-5,6-dimethylbenzimidazole => alpha-Ribazole. N1-(5-Phospho-alpha-D-ribosyl)-5,6-dimethylbenzimidazole + H2O <=> alpha-Ribazole + Orthophosphate (R04594, EC 3.1.3.73). Catalysed by alpha-ribazole phosphatase: EUBELI_20176.
Step 8: Adenosine-GDP-cobinamide + alpha-Ribazole => Cobamide coenzyme. Cobamide coenzyme + GMP <=> Adenosine-GDP-cobinamide + alpha-Ribazole (R05223, EC 2.7.8.26). Catalysed by adenosylcobinamide-GDP ribazoletransferase: EUBELI_20178.

[Pimeloyl-ACP biosynthesis, BioC-BioH pathway, malonyl-ACP => pimeloyl-ACP (module M00572, partly present)]
Step 1: Malonyl-[acyl-carrier protein] => Malonyl-[acp] methyl ester. S-Adenosyl-L-methionine + Malonyl-[acyl-carrier protein] <=> S-Adenosyl-L-homocysteine + Malonyl-[acp] methyl ester (R09543, EC 2.1.1.197). Catalysed by malonyl-CoA O-methyltransferase: EUBELI_00248.
Step 2: Malonyl-[acp] methyl ester => 3-Ketoglutaryl-[acp] methyl ester. Malonyl-[acp] methyl ester + Malonyl-[acyl-carrier protein] <=> 3-Ketoglutaryl-[acp] methyl ester + CO2 + Acyl-carrier protein (R10115, EC 2.3.1.179). Catalysed by 3-oxoacyl-[acyl-carrier-protein] synthase II: EUBELI_01719.
Step 3: 3-Ketoglutaryl-[acp] methyl ester => 3-Hydroxyglutaryl-[acp] methyl ester. 3-Ketoglutaryl-[acp] methyl ester + NADPH + H+ <=> 3-Hydroxyglutaryl-[acp] methyl ester + NADP+ (R10116, EC 1.1.1.100). Catalysed by 3-oxoacyl-[acyl-carrier protein] reductase: EUBELI_00362, EUBELI_01720, EUBELI_20280.
Step 4: 3-Hydroxyglutaryl-[acp] methyl ester => Enoylglutaryl-[acp] methyl ester. 3-Hydroxyglutaryl-[acp] methyl ester <=> Enoylglutaryl-[acp] methyl ester + H2O (R10117, EC 4.2.1.59). Catalysed by 3-hydroxyacyl-[acyl-carrier-protein] dehydratase: EUBELI_01718, EUBELI_20279.
Step 5: Enoylglutaryl-[acp] methyl ester => Glutaryl-[acp] methyl ester. Reaction R10118. No gene is listed for this step.
Step 6: Glutaryl-[acp] methyl ester => 3-Ketopimeloyl-[acp] methyl ester. Glutaryl-[acp] methyl ester + Malonyl-[acyl-carrier protein] <=> 3-Ketopimeloyl-[acp] methyl ester + CO2 + Acyl-carrier protein (R10119, EC 2.3.1.179). Catalysed by 3-oxoacyl-[acyl-carrier-protein] synthase II: EUBELI_01719.
Step 7: 3-Ketopimeloyl-[acp] methyl ester => 3-Hydroxypimeloyl-[acp] methyl ester. 3-Ketopimeloyl-[acp] methyl ester + NADPH + H+ <=> 3-Hydroxypimeloyl-[acp] methyl ester + NADP+ (R10120, EC 1.1.1.100). Catalysed by 3-oxoacyl-[acyl-carrier protein] reductase: EUBELI_00362, EUBELI_01720, EUBELI_20280.
Step 8: 3-Hydroxypimeloyl-[acp] methyl ester => Enoylpimeloyl-[acp] methyl ester. 3-Hydroxypimeloyl-[acp] methyl ester <=> Enoylpimeloyl-[acp] methyl ester + H2O (R10121, EC 4.2.1.59). Catalysed by 3-hydroxyacyl-[acyl-carrier-protein] dehydratase: EUBELI_01718, EUBELI_20279.
Step 9: Enoylpimeloyl-[acp] methyl ester => Pimeloyl-[acyl-carrier protein] methyl ester. Reaction R10122. No gene is listed for this step.
Step 10: Pimeloyl-[acyl-carrier protein] methyl ester => Pimeloyl-[acyl-carrier protein]. Reaction R09725. No gene is listed for this step.

[Cobalamin biosynthesis, aerobic, uroporphyrinogen III => precorrin 2 => cobyrinate a,c-diamide (module M00925, partly present)]
Step 1: Uroporphyrinogen III => Precorrin 2. Reaction R03194 (EUBELI_00453), as in step 6 of module M00846.
Step 2: Precorrin 2 => Precorrin 3A. Reaction R03948. No gene is listed for this step.
Step 3: Precorrin 3A => Precorrin 3B. Reaction R05217. No gene is listed for this step.
Step 4: Precorrin 3B => Precorrin 4. S-Adenosyl-L-methionine + Precorrin 3B <=> S-Adenosyl-L-homocysteine + Precorrin 4 (R05180, EC 2.1.1.131). Catalysed by precorrin-3B C17-methyltransferase / cobalt-factor III methyltransferase: EUBELI_20183.
Step 5: Precorrin 4 => Precorrin 5. S-Adenosyl-L-methionine + Precorrin 4 <=> S-Adenosyl-L-homocysteine + Precorrin 5 (R05181, EC 2.1.1.133). Catalysed by precorrin-4/cobalt-precorrin-4 C11-methyltransferase: EUBELI_20185.
Step 6: Precorrin 5 => Precorrin 6X. Reaction R05219. No gene is listed for this step.
Step 7: Precorrin 6X => Precorrin 6Y. Precorrin 6Y + NADP+ <=> Precorrin 6X + NADPH + H+ (R05150, EC 1.3.1.54). Catalysed by precorrin-6A/cobalt-precorrin-6A reductase: EUBELI_20182.
Step 8: Precorrin 6Y => Precorrin 8X. 2 S-Adenosyl-L-methionine + Precorrin 6Y <=> 2 S-Adenosyl-L-homocysteine + Precorrin 8X + CO2 (R05149, EC 2.1.1.132). Catalysed by precorrin-6B C5,15-methyltransferase / cobalt-precorrin-6B C5,C15-methyltransferase: EUBELI_20181.
Step 9: Precorrin 8X <=> Hydrogenobyrinate (R05177, EC 5.4.99.61). Catalysed by precorrin-8X/cobalt-precorrin-8 methylmutase: EUBELI_20187.
Step 10: Hydrogenobyrinate => Hydrogenobyrinate a,c diamide. Hydrogenobyrinate + 2 L-Glutamine + 2 ATP + 2 H2O <=> Hydrogenobyrinate a,c diamide + 2 Orthophosphate + 2 L-Glutamate + 2 ADP (R05224, EC 6.3.5.9). Catalysed by cobyrinic acid a,c-diamide synthase: EUBELI_20180.
Step 11: Hydrogenobyrinate a,c diamide => Cob(II)yrinate a,c diamide. Reaction R05227. No gene is listed for this step.

[Thiamine biosynthesis, prokaryotes, AIR (+ DXP/tyrosine) => TMP/TPP (module M00127, partly present)]
Step 1: Sulfur-carrier protein => Adenylyl-[sulfur-carrier protein]. Reaction R07459. No gene is listed for this step.
Step 2: Adenylyl-[sulfur-carrier protein] => Thiocarboxy-[sulfur-carrier protein]. [Enzyme]-S-sulfanylcysteine + Adenylyl-[sulfur-carrier protein] + Reduced acceptor <=> AMP + Thiocarboxy-[sulfur-carrier protein] + [Enzyme]-cysteine + Acceptor (R07461, EC 2.8.1.4). Catalysed by tRNA uracil 4-sulfurtransferase: EUBELI_01160.
Step 3: New starting compound: L-Tyrosine => Iminoglycine. L-Tyrosine + S-Adenosyl-L-methionine + Reduced acceptor <=> Iminoglycine + 4-Cresol + 5'-Deoxyadenosine + L-Methionine + Acceptor (R10246, EC 4.1.99.19). Catalysed by 2-iminoacetate synthase: EUBELI_00478.
Step 4: 1-Deoxy-D-xylulose 5-phosphate + Iminoglycine + Thiocarboxy-[sulfur-carrier protein] => 2-[(2R,5Z)-2-Carboxy-4-methylthiazol-5(2H)-ylidene]ethyl phosphate. 1-Deoxy-D-xylulose 5-phosphate + Iminoglycine + Thiocarboxy-[sulfur-carrier protein] <=> 2-[(2R,5Z)-2-Carboxy-4-methylthiazol-5(2H)-ylidene]ethyl phosphate + Sulfur-carrier protein + 2 H2O (R10247, EC 2.8.1.10). Catalysed by thiazole synthase: EUBELI_00477.
Step 5: 2-[(2R,5Z)-2-Carboxy-4-methylthiazol-5(2H)-ylidene]ethyl phosphate => 2-(2-Carboxy-4-methylthiazol-5-yl)ethyl phosphate. Reaction R09977. No gene is listed for this step.
Step 6: New starting compound: Aminoimidazole ribotide => 4-Amino-2-methyl-5-(phosphooxymethyl)pyrimidine. Aminoimidazole ribotide + S-Adenosyl-L-methionine <=> 4-Amino-2-methyl-5-(phosphooxymethyl)pyrimidine + 5'-Deoxyadenosine + L-Methionine + Formate + CO (R03472, EC 4.1.99.17). Catalysed by phosphomethylpyrimidine synthase: EUBELI_00711.
Step 7: 4-Amino-2-methyl-5-(phosphooxymethyl)pyrimidine => 4-Amino-5-hydroxymethyl-2-methylpyrimidine diphosphate. ATP + 4-Amino-2-methyl-5-(phosphooxymethyl)pyrimidine <=> ADP + 4-Amino-5-hydroxymethyl-2-methylpyrimidine diphosphate (R04509, EC 2.7.4.7). Catalysed by hydroxymethylpyrimidine/phosphomethylpyrimidine kinase: EUBELI_01399.
Step 8: 4-Amino-5-hydroxymethyl-2-methylpyrimidine diphosphate + 2-(2-Carboxy-4-methylthiazol-5-yl)ethyl phosphate => Thiamin monophosphate. 4-Amino-5-hydroxymethyl-2-methylpyrimidine diphosphate + 2-(2-Carboxy-4-methylthiazol-5-yl)ethyl phosphate <=> Thiamin monophosphate + Diphosphate + CO2 (R10712, EC 2.5.1.3). Catalysed by thiamine-phosphate pyrophosphorylase: EUBELI_00479, EUBELI_20367.
Step 9: Thiamin monophosphate => Thiamin diphosphate. Reaction R00617. No gene is listed for this step.

[Adenine ribonucleotide biosynthesis, IMP => ADP,ATP (module M00049, partly present)]
Step 1: IMP => N6-(1,2-Dicarboxyethyl)-AMP. GTP + IMP + L-Aspartate <=> GDP + Orthophosphate + N6-(1,2-Dicarboxyethyl)-AMP (R01135, EC 6.3.4.4). Catalysed by adenylosuccinate synthase: EUBELI_00495, EUBELI_20216.
Step 2: N6-(1,2-Dicarboxyethyl)-AMP => AMP. N6-(1,2-Dicarboxyethyl)-AMP <=> Fumarate + AMP (R01083, EC 4.3.2.2). Catalysed by adenylosuccinate lyase: EUBELI_00461.
Step 3: AMP => ADP. ATP + AMP <=> 2 ADP (R00127, EC 2.7.4.3). Catalysed by adenylate kinase: EUBELI_00320.
Step 4: ADP => ATP. Reaction R00331. No gene is listed for this step.

[Pyrimidine ribonucleotide biosynthesis, UMP => UDP/UTP,CDP/CTP (module M00052, partly present)]
Step 1: UMP <=> UDP. ATP + UMP <=> ADP + UDP (R00158, EC 2.7.4.22). Catalysed by uridylate kinase: EUBELI_00848.
Step 2: UDP <=> UTP. Reaction R00156. No gene is listed for this step.
Step 3: UTP => CTP. ATP + UTP + Ammonia <=> ADP + Orthophosphate + CTP (R00571, EC 6.3.4.2). Catalysed by CTP synthase: EUBELI_01684. Alternatively: ATP + UTP + L-Glutamine + H2O <=> ADP + Orthophosphate + CTP + L-Glutamate (R00573, EC 6.3.4.2). Catalysed by CTP synthase: EUBELI_01684.
Step 4: CTP <=> CDP. Reaction R00570. No gene is listed for this step.

[Further reactions]
  L-Glutamate => L-Glutamyl-tRNA(Glu). tRNA(Glu) + L-Glutamate + ATP <=> L-Glutamyl-tRNA(Glu) + Diphosphate + AMP (R05578, EC 6.1.1.24). Catalysed by nondiscriminating glutamyl-tRNA synthetase: EUBELI_20357.
  D-Fructose 6-phosphate => D-Mannose 6-phosphate. D-Mannose 6-phosphate <=> D-Fructose 6-phosphate (R00772, EC 5.3.1.8). Catalysed by mannose-6-phosphate isomerase: EUBELI_20479.
  Dihydropteroate => Dihydrofolate. ATP + Dihydropteroate + L-Glutamate <=> ADP + Orthophosphate + Dihydrofolate (R02237, EC 6.3.2.12, 6.3.2.17). Catalysed by dihydrofolate synthase / folylpolyglutamate synthase: EUBELI_01612.
  Dihydrofolate <=> Tetrahydrofolate. Tetrahydrofolate + NAD+ <=> Dihydrofolate + NADH + H+ (R00936, EC 1.5.1.3). Catalysed by dihydrofolate reductase: EUBELI_01270.
  Dihydrofolate <=> Tetrahydrofolate. Tetrahydrofolate + NADP+ <=> Dihydrofolate + NADPH + H+ (R00939, EC 1.5.1.3). Catalysed by dihydrofolate reductase: EUBELI_01270.
  beta-D-Glucuronoside => D-Glucuronate. H2O + beta-D-Glucuronoside <=> D-Glucuronate + Alcohol (R01478, EC 3.2.1.31). Catalysed by beta-glucuronidase: EUBELI_20590.
  2-Oxo-3-hydroxy-4-phosphobutanoate <=> O-Phospho-4-hydroxy-L-threonine. O-Phospho-4-hydroxy-L-threonine + 2-Oxoglutarate <=> 2-Oxo-3-hydroxy-4-phosphobutanoate + L-Glutamate (R05085, EC 2.6.1.52). Catalysed by phosphoserine aminotransferase: EUBELI_00764.
  2-Dehydropantoate => (R)-Pantoate. (R)-Pantoate + NADP+ <=> 2-Dehydropantoate + NADPH + H+ (R02472, EC 1.1.1.169). Catalysed by 2-dehydropantoate 2-reductase: EUBELI_01467.
  Thiamine => Thiamin diphosphate. ATP + Thiamine <=> AMP + Thiamin diphosphate (R00619, EC 2.7.6.2). Catalysed by thiamine pyrophosphokinase: EUBELI_00919.
  Dethiobiotin => Biotin. Dethiobiotin + Sulfur donor + 2 S-Adenosyl-L-methionine + 2 e- + 2 H+ <=> Biotin + 2 L-Methionine + 2 5'-Deoxyadenosine (R01078, EC 2.8.1.6). Catalysed by biotin synthase: EUBELI_20420.
  L-Valine <=> 3-Methyl-2-oxobutanoic acid. L-Valine + 2-Oxoglutarate <=> 3-Methyl-2-oxobutanoic acid + L-Glutamate (R01214, EC 2.6.1.42). Catalysed by branched-chain amino acid aminotransferase: EUBELI_01912.
  3-Aminopropanal => beta-Alanine. 3-Aminopropanal + NAD+ + H2O <=> beta-Alanine + NADH + H+ (R00904, EC 1.2.1.3). Catalysed by aldehyde dehydrogenase (NAD+): EUBELI_00427.
  D-Ribose 5-phosphate + D-Glyceraldehyde 3-phosphate + L-Glutamine => Pyridoxal phosphate. D-Ribose 5-phosphate + D-Glyceraldehyde 3-phosphate + L-Glutamine <=> Pyridoxal phosphate + L-Glutamate + 3 H2O + Orthophosphate (R10089, EC 4.3.3.6). Catalysed by pyridoxal 5'-phosphate synthase pdxS subunit: EUBELI_20439; pyridoxal 5'-phosphate synthase pdxT subunit: EUBELI_20440.
  GTP => 7,8-Dihydroneopterin 3'-triphosphate. GTP + H2O <=> 7,8-Dihydroneopterin 3'-triphosphate + Formate (R00424, EC 3.5.4.16). Catalysed by GTP cyclohydrolase IA: EUBELI_20137.
  7,8-Dihydroneopterin 3'-triphosphate => 6-Pyruvoyltetrahydropterin. 7,8-Dihydroneopterin 3'-triphosphate <=> 6-Pyruvoyltetrahydropterin + Triphosphate (R04286, EC 4.2.3.12). Catalysed by 6-pyruvoyltetrahydropterin/6-carboxytetrahydropterin synthase: EUBELI_20139, EUBELI_20445.
  4-Methyl-5-(2-phosphooxyethyl)thiazole + 4-Amino-5-hydroxymethyl-2-methylpyrimidine diphosphate => Thiamin monophosphate. 4-Amino-5-hydroxymethyl-2-methylpyrimidine diphosphate + 4-Methyl-5-(2-phosphooxyethyl)thiazole <=> Diphosphate + Thiamin monophosphate (R03223, EC 2.5.1.3). Catalysed by thiamine-phosphate pyrophosphorylase: EUBELI_00479, EUBELI_20367.
  NAD+ => NADP+. ATP + NAD+ <=> ADP + NADP+ (R00104, EC 2.7.1.23). Catalysed by NAD+ kinase: EUBELI_01082.
  Dihydrofolate <=> Folate. Dihydrofolate + NAD+ <=> Folate + NADH + H+ (R02235, EC 1.5.1.3). Catalysed by dihydrofolate reductase: EUBELI_01270.
  Folate => Tetrahydrofolate. Tetrahydrofolate + 2 NAD+ <=> Folate + 2 NADH + 2 H+ (R00937, EC 1.5.1.3). Catalysed by dihydrofolate reductase: EUBELI_01270.
  Tetrahydrofolate <=> THF-L-glutamate. ATP + Tetrahydrofolate + L-Glutamate <=> ADP + Orthophosphate + THF-L-glutamate (R00942, EC 6.3.2.17). Catalysed by dihydrofolate synthase / folylpolyglutamate synthase: EUBELI_01612.
  Folate => Tetrahydrofolate. Tetrahydrofolate + 2 NADP+ <=> Folate + 2 NADPH + 2 H+ (R00940, EC 1.5.1.3). Catalysed by dihydrofolate reductase: EUBELI_01270.
  Dihydrofolate <=> Folate. Dihydrofolate + NADP+ <=> Folate + NADPH + H+ (R02236, EC 1.5.1.3). Catalysed by dihydrofolate reductase: EUBELI_01270.
  4-Amino-5-hydroxymethyl-2-methylpyrimidine => 4-Amino-2-methyl-5-(phosphooxymethyl)pyrimidine. ATP + 4-Amino-5-hydroxymethyl-2-methylpyrimidine <=> ADP + 4-Amino-2-methyl-5-(phosphooxymethyl)pyrimidine (R03471, EC 2.7.1.49). Catalysed by hydroxymethylpyrimidine/phosphomethylpyrimidine kinase: EUBELI_01399.
  Pyridoxal <=> Pyridoxal phosphate. ATP + Pyridoxal <=> ADP + Pyridoxal phosphate (R00174, EC 2.7.1.35). Catalysed by pyridoxine kinase: EUBELI_01355.
  L-Methionine => S-Adenosyl-L-methionine. Orthophosphate + Diphosphate + S-Adenosyl-L-methionine <=> ATP + L-Methionine + H2O (R00177, EC 2.5.1.6). Catalysed by S-adenosylmethionine synthetase: EUBELI_00171.
  Nicotinate => Nicotinate D-ribonucleotide. Nicotinate D-ribonucleotide + Diphosphate + ADP + Orthophosphate <=> Nicotinate + 5-Phospho-alpha-D-ribose 1-diphosphate + ATP + H2O + H+ (R01724, EC 6.3.4.21). Catalysed by nicotinate phosphoribosyltransferase: EUBELI_00163.
  Pyridoxine <=> Pyridoxine phosphate. ATP + Pyridoxine <=> ADP + Pyridoxine phosphate (R01909, EC 2.7.1.35). Catalysed by pyridoxine kinase: EUBELI_01355.
  L-Cysteine => [Enzyme]-S-sulfanylcysteine. [Enzyme]-cysteine + L-Cysteine <=> [Enzyme]-S-sulfanylcysteine + L-Alanine (R07460, EC 2.8.1.7). Catalysed by cysteine desulfurase: EUBELI_01161, EUBELI_01194, EUBELI_20369.
  7,8-Dihydrobiopterin => Tetrahydrobiopterin. Tetrahydrobiopterin + NADP+ <=> 7,8-Dihydrobiopterin + NADPH + H+ (R11765, EC 1.5.1.3). Catalysed by dihydrofolate reductase: EUBELI_01270.
  THF-polyglutamate <=> THF-polyglutamate. ATP + THF-polyglutamate(n) + L-Glutamate <=> ADP + Orthophosphate + THF-polyglutamate(n+1) (R04241, EC 6.3.2.17). Catalysed by dihydrofolate synthase / folylpolyglutamate synthase: EUBELI_01612.

[Modules complete in this genome]
  De novo pyrimidine biosynthesis, glutamine (+ PRPP) => UMP (M00051)
  C1-unit interconversion, prokaryotes (M00140)
  NAD biosynthesis, aspartate => quinolinate => NAD (M00115)
  Coenzyme A biosynthesis, pantothenate => CoA (M00120)
  Siroheme biosynthesis, glutamyl-tRNA => siroheme (M00846)
  Pyridoxal phosphate biosynthesis, R5P + glyceraldehyde-3P + glutamine => pyridoxal-P (M00916)
